Pathway: Metabolic pathways - Aliivibrio wodanis (part 8 of 8)
KEGG pathway awd01100
Organism: Aliivibrio wodanis (Prokaryotes > Bacteria > other Gammaproteobacteria > Aliivibrio)
Genes are placed on KEGG's reference pathway by orthology. The organism may not use every step.

## Further reactions
  1-Aminocyclopropane-1-carboxylate <=> 2-Oxobutanoate. 1-Aminocyclopropane-1-carboxylate + H2O <=> 2-Oxobutanoate + Ammonia (R00997, EC 3.5.99.7). Catalysed by 1-aminocyclopropane-1-carboxylate deaminase: AWOD_I_1094.
  Lactosylceramide <=> Globotriaosylceramide. H2O + Globotriaosylceramide <=> D-Galactose + Lactosylceramide (R05961, EC 3.2.1.22). Catalysed by alpha-galactosidase: AWOD_II_0316.
  Globotriaosylceramide <=> Globoside. H2O + Globoside <=> N-Acetyl-D-galactosamine + Globotriaosylceramide (R05963, EC 3.2.1.52). Catalysed by hexosaminidase: chb, AWOD_I_0038, exoI.
  GM3 <=> GM2. GM2 + H2O <=> GM3 + N-Acetyl-D-galactosamine (R06004, EC 3.2.1.52). Catalysed by hexosaminidase: chb, AWOD_I_0038, exoI.
  4-Deoxy-L-threo-hex-4-enopyranuronate <=> 5-Dehydro-4-deoxy-D-glucuronate (R13196, EC 4.2.99.25). Catalysed by unsaturated pyranuronate lyase: AWOD_II_1152.
  CDP-diacylglycerol <=> Phosphatidylglycerophosphate. CDP-diacylglycerol + sn-Glycerol 3-phosphate <=> CMP + Phosphatidylglycerophosphate (R01801, EC 2.7.8.5). Catalysed by CDP-diacylglycerol---glycerol-3-phosphate 3-phosphatidyltransferase: AWOD_II_1210, pgsA (AWOD_I_1747).
  Phosphatidylglycerophosphate <=> Phosphatidylglycerol. Phosphatidylglycerophosphate + H2O <=> Phosphatidylglycerol + Orthophosphate (R02029, EC 3.1.3.27). Catalysed by phosphatidylglycerophosphatase A: pgpA (AWOD_I_0675); phosphatidylglycerophosphatase B: AWOD_I_1638.
  Cardiolipin <=> Phosphatidylglycerol. 2 Phosphatidylglycerol <=> Cardiolipin + Glycerol (R07390, EC 2.7.8.-). Catalysed by cardiolipin synthase A/B: cls (AWOD_I_1711).
  Cardiolipin <=> Phosphatidylglycerol. Phosphatidylglycerol + Phosphatidylethanolamine <=> Cardiolipin + Ethanolamine (R11062, EC 2.7.8.-). Catalysed by cardiolipin synthase C: AWOD_I_0834.
  D-Glucose 6-phosphate <=> D-Fructose 6-phosphate (R00771, EC 5.3.1.9). Catalysed by glucose-6-phosphate isomerase: pgi.
  Lactosylceramide sulfate <=> Gangliotriaosylceramide-II3 sulfate. Gangliotriaosylceramide-II3 sulfate + H2O <=> Lactosylceramide sulfate + N-Acetyl-D-galactosamine (R12963, EC 3.2.1.52). Catalysed by hexosaminidase: chb, AWOD_I_0038, exoI.
  Cys-Gly <=> Glycine + L-Cysteine. Cys-Gly + H2O <=> L-Cysteine + Glycine (R00899, EC 3.4.11.1, 3.4.11.2, 3.4.11.23, 3.4.13.-). Catalysed by leucyl aminopeptidase: pepA (AWOD_I_2272); aminopeptidase N: pepN (AWOD_I_1388); dipeptidase D: AWOD_I_0707; PepB aminopeptidase: pepB (AWOD_I_0599).
  Glutathione <=> R-S-Glutathione. RX + Glutathione <=> Halide + R-S-Glutathione (R03522, EC 2.5.1.18). Catalysed by glutathione S-transferase: AWOD_II_0178, AWOD_II_0920, AWOD_I_1260, AWOD_I_1854.
  R-S-Cysteinylglycine <=> S-Substituted L-cysteine. R-S-Cysteinylglycine + H2O <=> S-Substituted L-cysteine + Glycine (R04951, EC 3.4.11.1, 3.4.11.2, 3.4.11.23, 3.4.13.-). Catalysed by leucyl aminopeptidase: pepA; aminopeptidase N: pepN; dipeptidase D: AWOD_I_0707; PepB aminopeptidase: pepB.
  Glutathione disulfide <=> Glutathione. 2 Glutathione + NADP+ <=> Glutathione disulfide + NADPH + H+ (R00115, EC 1.8.1.7). Catalysed by glutathione reductase (NADPH): gor (AWOD_I_2573).
  Glutathione disulfide <=> Glutathione. 2 Glutathione + ROOH <=> Glutathione disulfide + H2O + ROH (R12578, EC 1.11.1.27). Catalysed by glutathione-dependent peroxiredoxin: AWOD_I_0300.
  Tetrathionate <=> Thiosulfate. Tetrathionate + 2 e- <=> 2 Thiosulfate (R10150). Catalysed by tetrathionate reductase subunit A: AWOD_II_1122; tetrathionate reductase subunit B: AWOD_II_1120; tetrathionate reductase subunit C: AWOD_II_1121.
  4-Hydroxy-2-oxoglutarate <=> Glyoxylate. 4-Hydroxy-2-oxoglutarate <=> Pyruvate + Glyoxylate (R00470, EC 4.1.3.42). Catalysed by 2-dehydro-3-deoxyphosphogluconate aldolase / (4S)-4-hydroxy-2-oxoglutarate aldolase: AWOD_II_1154, eda.
  L-Asparagine <=> L-Aspartate. L-Asparagine + H2O <=> L-Aspartate + Ammonia (R00485, EC 3.5.1.1). Catalysed by L-asparaginase: ansA (AWOD_I_1766).
  L-Asparagine <=> L-Aspartate. ATP + L-Aspartate + L-Glutamine + H2O <=> AMP + Diphosphate + L-Asparagine + L-Glutamate (R00578, EC 6.3.5.4). Catalysed by asparagine synthase (glutamine-hydrolysing): asnB (AWOD_I_0771).
  ITP <=> IDP. ITP + H2O <=> IDP + Orthophosphate (R00719, EC 3.6.1.73). Catalysed by inosine/xanthosine triphosphatase: AWOD_I_0538.
  ITP <=> IMP. ITP + H2O <=> IMP + Diphosphate (R00720, EC 3.6.1.66). Catalysed by XTP/dITP diphosphohydrolase: rdgB; nucleoside triphosphate diphosphatase: AWOD_I_2157.
  ITP <=> IDP. ATP + IDP <=> ADP + ITP (R00722, EC 2.7.4.6). Catalysed by nucleoside-diphosphate kinase: ndk.
  Ethanol <=> Acetaldehyde. Ethanol + NAD+ <=> Acetaldehyde + NADH + H+ (R00754, EC 1.1.1.1). Catalysed by S-(hydroxymethyl)glutathione dehydrogenase / alcohol dehydrogenase: adhC; acetaldehyde dehydrogenase / alcohol dehydrogenase: adhE; alcohol dehydrogenase: adhB.
  D-Ribose <=> D-Ribose 5-phosphate. ATP + D-Ribose <=> ADP + D-Ribose 5-phosphate (R01051, EC 2.7.1.15). Catalysed by ribokinase: rbsK (AWOD_I_1204).
  ADP-ribose <=> D-Ribose 5-phosphate. ADP-ribose + H2O <=> AMP + D-Ribose 5-phosphate (R01054, EC 3.6.1.13, 3.6.1.-). Catalysed by ADP-ribose diphosphatase: nudF (AWOD_I_0368); ADP compounds hydrolase: nudE (AWOD_I_2546).
  Histamine <=> L-Histidine. L-Histidine <=> Histamine + CO2 (R01167, EC 4.1.1.22). Catalysed by histidine decarboxylase: AWOD_I_1509.
  Butanal <=> Butanoyl-CoA. Butanal + CoA + NAD+ <=> Butanoyl-CoA + NADH + H+ (R01172, EC 1.2.1.10). Catalysed by acetaldehyde dehydrogenase / alcohol dehydrogenase: adhE.
  5-Methylcytosine <=> Thymine. 5-Methylcytosine + H2O <=> Thymine + Ammonia (R01411, EC 3.5.4.1). Catalysed by cytosine/creatinine deaminase: codA.
  Cob(I)alamin <=> Cobamide coenzyme. ATP + Cob(I)alamin <=> Triphosphate + Cobamide coenzyme (R01492, EC 2.5.1.17). Catalysed by cob(I)alamin adenosyltransferase: btuR.
  Deoxycytidine <=> dCMP. dCMP + H2O <=> Deoxycytidine + Orthophosphate (R01664, EC 3.1.3.5, 3.1.3.-). Catalysed by 5'-nucleotidase: AWOD_II_0419, AWOD_I_0957; 5'/3'-nucleotidase: surE; pyrimidine 5'-nucleotidase: AWOD_II_0309; 5'-nucleotidase / UDP-sugar diphosphatase: nutA.
  Pyridoxal <=> Pyridoxamine. Pyridoxamine + H2O + Oxygen <=> Pyridoxal + Ammonia + Hydrogen peroxide (R01710, EC 1.4.3.5). Catalysed by pyridoxamine 5'-phosphate oxidase: pdxH.
  Pyridoxal <=> Pyridoxine. Pyridoxine + Oxygen <=> Pyridoxal + Hydrogen peroxide (R01711, EC 1.4.3.5). Catalysed by pyridoxamine 5'-phosphate oxidase: pdxH.
  (R)-S-Lactoylglutathione <=> (R)-Lactate. (R)-S-Lactoylglutathione + H2O <=> Glutathione + (R)-Lactate (R01736, EC 3.1.2.6). Catalysed by hydroxyacylglutathione hydrolase: AWOD_I_1187, gloB (AWOD_I_2056).
  O-Acetyl-L-homoserine <=> L-Homoserine. Acetyl-CoA + L-Homoserine <=> CoA + O-Acetyl-L-homoserine (R01776, EC 2.3.1.31). Catalysed by homoserine O-succinyltransferase/O-acetyltransferase: metA.
  D-Glucosamine <=> D-Glucosamine 6-phosphate. ATP + D-Glucosamine <=> ADP + D-Glucosamine 6-phosphate (R01961, EC 2.7.1.8). Catalysed by glucosamine kinase: AWOD_I_0450.
  O-Acetyl-L-homoserine <=> L-Homocysteine. O-Acetyl-L-homoserine + Thiosulfate + Thioredoxin + H+ <=> L-Homocysteine + Sulfite + Thioredoxin disulfide + Acetate (R02026). Catalysed by cystathionine gamma-synthase: metB.
  D-Mannitol 1-phosphate <=> D-Fructose 6-phosphate. D-Mannitol 1-phosphate + NAD+ <=> D-Fructose 6-phosphate + NADH + H+ (R00758, EC 1.1.1.17). Catalysed by mannitol-1-phosphate 5-dehydrogenase: mtlD (AWOD_I_0242).
  Arachidonate <=> Phosphatidylcholine. Phosphatidylcholine + H2O <=> 1-Acyl-sn-glycero-3-phosphocholine + Arachidonate (R01317, EC 3.1.1.4). Catalysed by phospholipase A1/A2: AWOD_I_1647, AWOD_p920_78.
  Nicotinamide-beta-riboside <=> Nicotinamide. Nicotinamide-beta-riboside + Orthophosphate <=> Nicotinamide + alpha-D-Ribose 1-phosphate (R02294, EC 2.4.2.1). Catalysed by purine-nucleoside phosphorylase: deoD.
  Nicotinamide-beta-riboside <=> Nicotinamide D-ribonucleotide. Nicotinamide D-ribonucleotide + H2O <=> Nicotinamide-beta-riboside + Orthophosphate (R02323, EC 3.1.3.5). Catalysed by 5'-nucleotidase: AWOD_II_0419, AWOD_I_0957; 5'/3'-nucleotidase: surE; 5'-nucleotidase / UDP-sugar diphosphatase: nutA.
  Nicotinamide D-ribonucleotide <=> NAD+. NAD+ + H2O <=> AMP + Nicotinamide D-ribonucleotide (R00103, EC 3.6.1.22, 3.6.1.9). Catalysed by NAD+ diphosphatase: nudC; nucleoside triphosphate diphosphatase: AWOD_I_2157.
  Nicotinamide D-ribonucleotide <=> NAD+. ATP + Nicotinamide D-ribonucleotide <=> Diphosphate + NAD+ (R00137, EC 2.7.7.18). Catalysed by nicotinate-nucleotide adenylyltransferase: AWOD_II_0614.
  Nicotinamide D-ribonucleotide <=> Nicotinate D-ribonucleotide. Nicotinamide D-ribonucleotide + H2O <=> Nicotinate D-ribonucleotide + Ammonia (R02322, EC 3.5.1.42). Catalysed by nicotinamide-nucleotide amidase: AWOD_I_0511.
  Deoxycytidine <=> Deoxyuridine. Deoxycytidine + H2O <=> Deoxyuridine + Ammonia (R02485, EC 3.5.4.5). Catalysed by cytidine deaminase: cdd.
  Deoxyuridine <=> dUMP. ATP + Deoxyuridine <=> ADP + dUMP (R02099, EC 2.7.1.21). Catalysed by thymidine kinase: tdk.
  Deoxyuridine <=> dUMP. dUMP + H2O <=> Deoxyuridine + Orthophosphate (R02102, EC 3.1.3.5, 3.1.3.-). Catalysed by 5'-nucleotidase: AWOD_II_0419, AWOD_I_0957; 5'/3'-nucleotidase: surE; pyrimidine 5'-nucleotidase: AWOD_II_0309; 5'-nucleotidase / UDP-sugar diphosphatase: nutA.
  Deoxyuridine <=> Uracil. Deoxyuridine + Orthophosphate <=> Uracil + 2-Deoxy-D-ribose 1-phosphate (R02484, EC 2.4.2.3, 2.4.2.4, 2.4.2.1). Catalysed by uridine phosphorylase: AWOD_I_1414, udp; thymidine phosphorylase: deoA; purine-nucleoside phosphorylase: deoD.
  (R)-S-Lactoylglutathione <=> Methylglyoxal. (R)-S-Lactoylglutathione <=> Glutathione + Methylglyoxal (R02530, EC 4.4.1.5). Catalysed by lactoylglutathione lyase: AWOD_II_0148, gloA (AWOD_I_0911).
  Mannitol <=> D-Mannitol 1-phosphate. Protein N(pi)-phospho-L-histidine + Mannitol <=> Protein histidine + D-Mannitol 1-phosphate (R02704, EC 2.7.1.197). Catalysed by mannitol PTS system EIICBA or EIICB component: mtlA (AWOD_I_0243).
  beta-D-Fructose 6-phosphate <=> alpha-D-Glucose 6-phosphate. alpha-D-Glucose 6-phosphate <=> beta-D-Fructose 6-phosphate (R02740, EC 5.3.1.9). Catalysed by glucose-6-phosphate isomerase: pgi.
  2-Deoxy-D-ribose 1-phosphate <=> 2-Deoxy-D-ribose 5-phosphate (R02749, EC 5.4.2.7). Catalysed by phosphopentomutase: deoB.
  2-Deoxy-D-ribose 5-phosphate <=> D-Glyceraldehyde 3-phosphate. 2-Deoxy-D-ribose 5-phosphate <=> D-Glyceraldehyde 3-phosphate + Acetaldehyde (R01066, EC 4.1.2.4). Catalysed by deoxyribose-phosphate aldolase: deoC (AWOD_I_0497).
  2-Deoxy-D-ribose 5-phosphate <=> Deoxyribose. 2-Deoxy-D-ribose 5-phosphate + ADP <=> Deoxyribose + ATP (R02750, EC 2.7.1.15). Catalysed by ribokinase: rbsK.
  3-Oxoacyl-[acyl-carrier protein] <=> (3R)-3-Hydroxyacyl-[acyl-carrier protein]. (3R)-3-Hydroxyacyl-[acyl-carrier protein] + NADP+ <=> 3-Oxoacyl-[acyl-carrier protein] + NADPH + H+ (R02767, EC 1.1.1.100). Catalysed by 3-oxoacyl-[acyl-carrier protein] reductase: fabG.
  (3R)-3-Hydroxyacyl-[acyl-carrier protein] <=> trans-2,3-Dehydroacyl-[acyl-carrier protein]. (3R)-3-Hydroxyacyl-[acyl-carrier protein] <=> trans-2,3-Dehydroacyl-[acyl-carrier protein] + H2O (R10208, EC 4.2.1.59). Catalysed by 3-hydroxyacyl-[acyl-carrier protein] dehydratase / trans-2-decenoyl-[acyl-carrier protein] isomerase: fabA; 3-hydroxyacyl-[acyl-carrier-protein] dehydratase: fabZ.
  UDP-N-acetylmuramoyl-L-alanine <=> UDP-N-acetylmuramoyl-L-alanyl-D-glutamate. ATP + UDP-N-acetylmuramoyl-L-alanine + D-Glutamate <=> ADP + Orthophosphate + UDP-N-acetylmuramoyl-L-alanyl-D-glutamate (R02783, EC 6.3.2.9). Catalysed by UDP-N-acetylmuramoylalanine--D-glutamate ligase: murD (AWOD_I_0395).
  UDP-N-acetylmuramoyl-L-alanyl-gamma-D-glutamyl-L-lysine <=> UDPMurNAc(oyl-L-Ala-D-gamma-Glu-L-Lys-D-Ala-D-Ala). ATP + UDP-N-acetylmuramoyl-L-alanyl-gamma-D-glutamyl-L-lysine + D-Alanyl-D-alanine <=> ADP + Orthophosphate + UDPMurNAc(oyl-L-Ala-D-gamma-Glu-L-Lys-D-Ala-D-Ala) (R04573, EC 6.3.2.10). Catalysed by UDP-N-acetylmuramoyl-tripeptide--D-alanyl-D-alanine ligase: murF.
  UDPMurNAc(oyl-L-Ala-D-gamma-Glu-L-Lys-D-Ala-D-Ala) <=> MurAc(oyl-L-Ala-D-gamma-Glu-L-Lys-D-Ala-D-Ala)-diphospho-undecaprenol. UDPMurNAc(oyl-L-Ala-D-gamma-Glu-L-Lys-D-Ala-D-Ala) + di-trans,poly-cis-Undecaprenyl phosphate <=> UMP + MurAc(oyl-L-Ala-D-gamma-Glu-L-Lys-D-Ala-D-Ala)-diphospho-undecaprenol (R05629, EC 2.7.8.13). Catalysed by phospho-N-acetylmuramoyl-pentapeptide-transferase: mraY.
  MurAc(oyl-L-Ala-D-gamma-Glu-L-Lys-D-Ala-D-Ala)-diphospho-undecaprenol <=> Undecaprenyl-diphospho-N-acetylmuramoyl-(N-acetylglucosamine)-L-alanyl-gamma-D-glutamyl-L-lysyl-D-alanyl-D-alanine. MurAc(oyl-L-Ala-D-gamma-Glu-L-Lys-D-Ala-D-Ala)-diphospho-undecaprenol + UDP-N-acetyl-alpha-D-glucosamine <=> Undecaprenyl-diphospho-N-acetylmuramoyl-(N-acetylglucosamine)-L-alanyl-gamma-D-glutamyl-L-lysyl-D-alanyl-D-alanine + UDP (R05662, EC 2.4.1.227). Catalysed by UDP-N-acetylglucosamine--N-acetylmuramyl-(pentapeptide) pyrophosphoryl-undecaprenol N-acetylglucosamine transferase: murG.
  XTP <=> Xanthosine 5'-phosphate. XTP + H2O <=> Xanthosine 5'-phosphate + Diphosphate (R02720, EC 3.6.1.66). Catalysed by XTP/dITP diphosphohydrolase: rdgB.
  Pantetheine <=> Pantetheine 4'-phosphate. ATP + Pantetheine <=> ADP + Pantetheine 4'-phosphate (R02971, EC 2.7.1.33). Catalysed by type I pantothenate kinase: coaA.
  UDP-N-acetylmuramoyl-L-alanine <=> UDP-N-acetylmuramate. ATP + UDP-N-acetylmuramate + L-Alanine <=> ADP + Orthophosphate + UDP-N-acetylmuramoyl-L-alanine (R03193, EC 6.3.2.8). Catalysed by UDP-N-acetylmuramate--alanine ligase: murC (AWOD_I_0398).
  O-Acetyl-L-homoserine <=> L-Cystathionine. O-Acetyl-L-homoserine + L-Cysteine <=> L-Cystathionine + Acetate (R03217, EC 2.5.1.48). Catalysed by cystathionine gamma-synthase: metB.
  2',3'-Cyclic AMP <=> 3'-AMP. 2',3'-Cyclic AMP + H2O <=> 3'-AMP (R03537, EC 3.1.4.16). Catalysed by 2',3'-cyclic-nucleotide 2'-phosphodiesterase / 3'-nucleotidase: AWOD_I_1600, cpdB (AWOD_I_2354).
  3'-AMP <=> Adenosine. 3'-AMP + H2O <=> Adenosine + Orthophosphate (R01562, EC 3.1.3.6). Catalysed by 2',3'-cyclic-nucleotide 2'-phosphodiesterase / 3'-nucleotidase: AWOD_I_1600, cpdB; 5'/3'-nucleotidase: surE.
  2',3'-Cyclic UMP <=> 3'-UMP. 2',3'-Cyclic UMP + H2O <=> 3'-UMP (R03538, EC 3.1.4.16). Catalysed by 2',3'-cyclic-nucleotide 2'-phosphodiesterase / 3'-nucleotidase: AWOD_I_1600, cpdB.
  3'-UMP <=> Uridine. 3'-UMP + H2O <=> Uridine + Orthophosphate (R01877, EC 3.1.3.6). Catalysed by 2',3'-cyclic-nucleotide 2'-phosphodiesterase / 3'-nucleotidase: AWOD_I_1600, cpdB; 5'/3'-nucleotidase: surE.
  Carbamate <=> Carbamoyl phosphate. ATP + Carbamate <=> ADP + Carbamoyl phosphate (R01395, EC 6.3.5.5). Catalysed by carbamoyl-phosphate synthase large subunit: carB; carbamoyl-phosphate synthase small subunit: carA.
  Linoleate <=> Phosphatidylcholine. Phosphatidylcholine + H2O <=> 1-Acyl-sn-glycero-3-phosphocholine + Linoleate (R07064, EC 3.1.1.4). Catalysed by phospholipase A1/A2: AWOD_I_1647, AWOD_p920_78.
  Glutaminyl-tRNA <=> L-Glutamine. ATP + L-Glutamine + tRNA(Gln) <=> AMP + Diphosphate + Glutaminyl-tRNA (R03652, EC 6.1.1.18). Catalysed by glutaminyl-tRNA synthetase: glnS (AWOD_I_0776).
  2',3'-Cyclic CMP <=> 3'-CMP. 2',3'-Cyclic CMP + H2O <=> 3'-CMP (R03929, EC 3.1.4.16). Catalysed by 2',3'-cyclic-nucleotide 2'-phosphodiesterase / 3'-nucleotidase: AWOD_I_1600, cpdB.
  3'-CMP <=> Cytidine. 3'-CMP + H2O <=> Cytidine + Orthophosphate (R02370, EC 3.1.3.6). Catalysed by 2',3'-cyclic-nucleotide 2'-phosphodiesterase / 3'-nucleotidase: AWOD_I_1600, cpdB; 5'/3'-nucleotidase: surE.
  3-Hydroxyisovaleryl-CoA <=> 3-Methylcrotonyl-CoA. 3-Hydroxyisovaleryl-CoA <=> 3-Methylcrotonyl-CoA + H2O (R04137, EC 4.2.1.17). Catalysed by 3-hydroxyacyl-CoA dehydrogenase / enoyl-CoA hydratase / 3-hydroxybutyryl-CoA epimerase: fadJ; 3-hydroxyacyl-CoA dehydrogenase / enoyl-CoA hydratase / 3-hydroxybutyryl-CoA epimerase / enoyl-CoA isomerase: fadB.
  Globoside <=> alpha-D-Galactosyl-(1->4)-beta-D-galactosyl-(1->4)-beta-D-glucosyl-(1<->1)-ceramide. alpha-D-Galactosyl-(1->4)-beta-D-galactosyl-(1->4)-beta-D-glucosyl-(1<->1)-ceramide + N-Acetyl-D-galactosamine <=> Globoside + H2O (R04184, EC 3.2.1.52). Catalysed by hexosaminidase: chb, AWOD_I_0038, exoI.
  alpha-D-Galactosyl-(1->4)-beta-D-galactosyl-(1->4)-beta-D-glucosyl-(1<->1)-ceramide <=> Lactosylceramide. alpha-D-Galactosyl-(1->4)-beta-D-galactosyl-(1->4)-beta-D-glucosyl-(1<->1)-ceramide + H2O <=> D-Galactose + Lactosylceramide (R03618, EC 3.2.1.22). Catalysed by alpha-galactosidase: AWOD_II_0316.
  (2S,3S)-3-Hydroxy-2-methylbutanoyl-CoA <=> 2-Methylacetoacetyl-CoA. (2S,3S)-3-Hydroxy-2-methylbutanoyl-CoA + NAD+ <=> 2-Methylacetoacetyl-CoA + NADH + H+ (R04203, EC 1.1.1.35). Catalysed by 3-hydroxyacyl-CoA dehydrogenase / enoyl-CoA hydratase / 3-hydroxybutyryl-CoA epimerase: fadJ; 3-hydroxyacyl-CoA dehydrogenase / enoyl-CoA hydratase / 3-hydroxybutyryl-CoA epimerase / enoyl-CoA isomerase: fadB.
  (2S,3S)-3-Hydroxy-2-methylbutanoyl-CoA <=> 2-Methylbut-2-enoyl-CoA. (2S,3S)-3-Hydroxy-2-methylbutanoyl-CoA <=> 2-Methylbut-2-enoyl-CoA + H2O (R04204, EC 4.2.1.17). Catalysed by 3-hydroxyacyl-CoA dehydrogenase / enoyl-CoA hydratase / 3-hydroxybutyryl-CoA epimerase: fadJ; 3-hydroxyacyl-CoA dehydrogenase / enoyl-CoA hydratase / 3-hydroxybutyryl-CoA epimerase / enoyl-CoA isomerase: fadB.
  N-Acetyl-D-galactosaminyl-(N-acetylneuraminyl)-D-galactosyl-D-glucosylceramide <=> GM3. N-Acetyl-D-galactosaminyl-(N-acetylneuraminyl)-D-galactosyl-D-glucosylceramide + H2O <=> GM3 + N-Acetyl-D-galactosamine (R04586, EC 3.2.1.52). Catalysed by hexosaminidase: chb, AWOD_I_0038, exoI.
  L-Selenocysteine <=> L-Selenocystathionine. O-Phosphorylhomoserine + L-Selenocysteine <=> L-Selenocystathionine + Orthophosphate (R04944, EC 2.5.1.48). Catalysed by cystathionine gamma-synthase: metB.
  L-Selenocystathionine <=> Selenohomocysteine. L-Selenocystathionine + H2O <=> Selenohomocysteine + Ammonia + Pyruvate (R04941, EC 4.4.1.13). Catalysed by cysteine-S-conjugate beta-lyase: metC.
  Selenohomocysteine <=> L-Selenomethionine. Selenohomocysteine + 5-Methyltetrahydropteroyltri-L-glutamate <=> L-Selenomethionine + Tetrahydropteroyltri-L-glutamate (R09365, EC 2.1.1.13, 2.1.1.14). Catalysed by 5-methyltetrahydrofolate--homocysteine methyltransferase: metH; 5-methyltetrahydropteroyltriglutamate--homocysteine methyltransferase: metE.
  L-Selenomethionine <=> Selenomethionyl-tRNA(Met). ATP + L-Selenomethionine + tRNA(Met) <=> AMP + Diphosphate + Selenomethionyl-tRNA(Met) (R04773, EC 6.1.1.10). Catalysed by methionyl-tRNA synthetase: metG (AWOD_I_1878).
  L-Selenocysteine <=> L-Selenocystathionine. O-Succinyl-L-homoserine + L-Selenocysteine <=> L-Selenocystathionine + Succinate (R04946, EC 2.5.1.48). Catalysed by cystathionine gamma-synthase: metB.
  GA2 <=> Lactosylceramide. GA2 + H2O <=> Lactosylceramide + N-Acetyl-D-galactosamine (R03492, EC 3.2.1.52). Catalysed by hexosaminidase: chb, AWOD_I_0038, exoI.
  2',3'-Cyclic GMP <=> Guanosine 3'-phosphate. 2',3'-Cyclic GMP + H2O <=> Guanosine 3'-phosphate (R05135, EC 3.1.4.16). Catalysed by 2',3'-cyclic-nucleotide 2'-phosphodiesterase / 3'-nucleotidase: AWOD_I_1600, cpdB.
  Guanosine 3'-phosphate <=> Guanosine. Guanosine 3'-phosphate + H2O <=> Guanosine + Orthophosphate (R02148, EC 3.1.3.6). Catalysed by 2',3'-cyclic-nucleotide 2'-phosphodiesterase / 3'-nucleotidase: AWOD_I_1600, cpdB; 5'/3'-nucleotidase: surE.
  trans-3-Chloroallyl aldehyde <=> trans-3-Chloro-2-propene-1-ol. trans-3-Chloro-2-propene-1-ol + NAD+ <=> trans-3-Chloroallyl aldehyde + NADH + H+ (R05233, EC 1.1.1.1). Catalysed by S-(hydroxymethyl)glutathione dehydrogenase / alcohol dehydrogenase: adhC; acetaldehyde dehydrogenase / alcohol dehydrogenase: adhE; alcohol dehydrogenase: adhB.
  cis-3-Chloroallyl aldehyde <=> cis-3-Chloro-2-propene-1-ol. cis-3-Chloro-2-propene-1-ol + NAD+ <=> cis-3-Chloroallyl aldehyde + NADH + H+ (R05234, EC 1.1.1.1). Catalysed by S-(hydroxymethyl)glutathione dehydrogenase / alcohol dehydrogenase: adhC; acetaldehyde dehydrogenase / alcohol dehydrogenase: adhE; alcohol dehydrogenase: adhB.
  Reduced riboflavin <=> Riboflavin. Reduced riboflavin + NADP+ <=> Riboflavin + NADPH + H+ (R05707, EC 1.5.1.41). Catalysed by NAD(P)H-flavin reductase: fre.
  L-Allothreonine <=> Glycine. L-Allothreonine <=> Glycine + Acetaldehyde (R06171, EC 4.1.2.48). Catalysed by threonine aldolase: gly.
  1-(1-Alkenyl)-sn-glycero-3-phosphoethanolamine <=> O-1-Alk-1-enyl-2-acyl-sn-glycero-3-phosphoethanolamine. O-1-Alk-1-enyl-2-acyl-sn-glycero-3-phosphoethanolamine + H2O <=> 1-(1-Alkenyl)-sn-glycero-3-phosphoethanolamine + Carboxylate (R07379, EC 3.1.1.4). Catalysed by phospholipase A1/A2: AWOD_I_1647, AWOD_p920_78.
  Reduced riboflavin <=> Riboflavin. Reduced riboflavin + NAD+ <=> Riboflavin + NADH + H+ (R09750, EC 1.5.1.41). Catalysed by NAD(P)H-flavin reductase: fre.
  (S)-2-Aminobutanoate <=> gamma-L-Glutamyl-L-2-aminobutyrate. ATP + L-Glutamate + (S)-2-Aminobutanoate <=> ADP + Orthophosphate + gamma-L-Glutamyl-L-2-aminobutyrate (R10993, EC 6.3.2.2). Catalysed by glutamate---cysteine ligase: gshA.
  gamma-L-Glutamyl-L-2-aminobutyrate <=> Ophthalmate. ATP + gamma-L-Glutamyl-L-2-aminobutyrate + Glycine <=> ADP + Orthophosphate + Ophthalmate (R10994, EC 6.3.2.3). Catalysed by glutathione synthase: AWOD_I_2130, gshB.
  Isomaltose <=> D-Glucose. Isomaltose + H2O <=> alpha-D-Glucose + D-Glucose (R01718, EC 3.2.1.10). Catalysed by oligo-1,6-glucosidase: AWOD_II_0815.
  H. pylori KDO2-lipid IVA <=> Stearoyl-KDO2-lipid IVA. Octadecanoyl-[acyl-carrier protein] + H. pylori KDO2-lipid IVA <=> Stearoyl-KDO2-lipid IVA + Acyl-carrier protein (R12193, EC 2.3.1.-). Catalysed by Kdo2-lipid IVA lauroyltransferase/acyltransferase: htrB.
  Acyl-[acyl-carrier protein] <=> Acyl phosphate. Acyl-[acyl-carrier protein] + Orthophosphate <=> Acyl phosphate + Acyl-carrier protein (R12240, EC 2.3.1.274). Catalysed by phosphate acyltransferase: plsX (AWOD_I_1866).
  N-Citryl-ethanolamine <=> Alanyl-O-citryl-aminoehanol. N-Citryl-ethanolamine + L-Alanine + ATP <=> Alanyl-O-citryl-aminoehanol + Orthophosphate + ADP (R13583, EC 6.3.2.-). Catalysed by O-citryl-ethanolamine-alanine ligase: pvsA (AWOD_I_1559).
  Acyl-[acyl-carrier protein] + Malonyl-[acyl-carrier protein] <=> 3-Oxoacyl-[acyl-carrier protein] + CO2 + Acyl-carrier protein (R02768, EC 2.3.1.179, 2.3.1.41). Catalysed by 3-oxoacyl-[acyl-carrier-protein] synthase I: AWOD_I_0823, fabB; 3-oxoacyl-[acyl-carrier-protein] synthase II: fabF.

## Other genes on the map
  ccoN (AWOD_I_1369): cytochrome c oxidase subunit CcoN [K00404; EC 7.1.1.9]
  ccoO (AWOD_I_1368): cytochrome c oxidase subunit CcoO [K00405]
  ccoP (AWOD_I_1366): cytochrome c oxidase, subunit CcoP [K00406]
  ccoQ (AWOD_I_1367): cytochrome c oxidase, subunit CcoQ [K00407]
  AWOD_I_0379: ubiquinol-cytochrome c reductase iron-sulfur subunit [K00411; EC 7.1.1.8]
  petB (AWOD_I_0380): cytochrome B [K00412]
  AWOD_I_0381: ubiquinol--cytochrome c reductase, cytochrome C1 [K00413]
  ybgT (AWOD_I_0938): membrane protein, Cyd operon protein [K00424; EC 7.1.1.7]
  AWOD_II_0281: fatty acid desaturase [K00507; EC 1.14.19.1]
  atpB (AWOD_I_2635): F-type H+-transporting ATPase subunit a [K02108]
  atpF (AWOD_I_2633): F-type H+-transporting ATPase subunit b [K02109]
  atpE (AWOD_I_2634): F-type H+-transporting ATPase subunit c [K02110]
  atpA (AWOD_I_2631): ATP synthase alpha subunit [K02111; EC 7.1.2.2, 7.2.2.1]
  atpD (AWOD_I_2629): ATP synthase beta chain [K02112; EC 7.1.2.2, 7.2.2.1]
  atpH (AWOD_I_2632): F-type H+-transporting ATPase subunit delta [K02113]
  atpC (AWOD_I_2628): F-type H+-transporting ATPase subunit epsilon [K02114]
  atpG (AWOD_I_2630): F-type H+-transporting ATPase subunit gamma [K02115]
  nagB (AWOD_I_0244): glucosamine-6-phosphate deaminase [K02564; EC 3.5.99.6]
  rfaF (AWOD_I_0149): ADP-heptose-LPS heptosyltransferase II [K02843; EC 2.4.99.24]
  AWOD_II_0313: cytochrome c-type protein [K03532]
  torD (AWOD_I_1666): chaperone protein TorD [K03533]
  ndh (AWOD_I_1134): NADH dehydrogenase [K03885; EC 1.6.5.9]
  mrcB (AWOD_I_0434): penicillin-binding protein transpeptidase [K05365; EC 2.4.99.28, 3.4.16.4]
  mrcA (AWOD_I_0302): penicillin-binding protein 1A [K05366; EC 2.4.99.28, 3.4.16.4]
  pbpC (AWOD_II_0437): penicillin-binding protein 1C [K05367; EC 2.4.99.28]
  mrdA (AWOD_I_0719): penicillin-binding protein 2 [K05515; EC 3.4.16.4]
  dacA (AWOD_I_0716): penicillin-binding protein 5 precursor (D-alanyl-D-alanin carboxypeptidase fraction A) [K07258; EC 3.4.16.4]
  dacB (AWOD_I_0468): D-alanyl-D-alanine carboxypeptidase [K07259; EC 3.4.16.4, 3.4.21.-]

## Modules complete in this genome
  Serine biosynthesis, glycerate-3P => serine (M00020)
  Cysteine biosynthesis, serine => cysteine (M00021)
  Shikimate pathway, phosphoenolpyruvate + erythrose-4P => chorismate (M00022)
  Tryptophan biosynthesis, chorismate => tryptophan (M00023)
  Phenylalanine biosynthesis, chorismate => phenylpyruvate => phenylalanine (M00024)
  Tyrosine biosynthesis, chorismate => HPP => tyrosine (M00025)
  Tetrahydrofolate biosynthesis, GTP => THF (M00126)
  Fumarate reductase, prokaryotes (M00150)
  C10-C20 isoprenoid biosynthesis, bacteria (M00364)
  Histidine biosynthesis, PRPP => histidine (M00026)
  Ornithine biosynthesis, glutamate => ornithine (M00028)
  Thiamine biosynthesis, prokaryotes, AIR (+ DXP/tyrosine) => TMP/TPP (M00127)
  De novo purine biosynthesis, PRPP + glutamine => IMP (M00048)
  Adenine ribonucleotide biosynthesis, IMP => ADP,ATP (M00049)
  Guanine ribonucleotide biosynthesis, IMP => GDP,GTP (M00050)
  De novo pyrimidine biosynthesis, glutamine (+ PRPP) => UMP (M00051)
  Pyrimidine ribonucleotide biosynthesis, UMP => UDP/UTP,CDP/CTP (M00052)
  Cytochrome c oxidase, cbb3-type (M00156)
  Ectoine biosynthesis, aspartate => ectoine (M00033)
  Deoxyribonucleotide biosynthesis, ADP/GDP/CDP/UDP => dATP/dGTP/dCTP/dUTP (M00053)
  beta-Oxidation, acyl-CoA synthesis (M00086)
  CMP-KDO biosynthesis, ribulose-5P => CMP-KDO (M00063)
  ADP-LDmanHep biosynthesis, sedoheptulose-7P => ADP-LDmanHep (M00064)
  C1-unit interconversion, prokaryotes (M00140)
  Cytochrome bd ubiquinol oxidase (M00153)
  Histidine degradation, histidine => N-formiminoglutamate => glutamate (M00045)
  Succinate dehydrogenase, prokaryotes (M00149)
  Citrate cycle, first carbon oxidation, oxaloacetate => 2-oxoglutarate (M00010)
  Citrate cycle, second carbon oxidation, 2-oxoglutarate => oxaloacetate (M00011)
  Glyoxylate cycle (M00012)
  Glycolysis, core module involving three-carbon compounds (M00002)
  Gluconeogenesis, oxaloacetate => fructose-6P (M00003)
  Pentose phosphate pathway (Pentose phosphate cycle) (M00004)
  PRPP biosynthesis, ribose-5P => PRPP (M00005)
  Pentose phosphate pathway, oxidative phase, glucose-6P => ribulose-5P (M00006)
  NAD biosynthesis, aspartate => quinolinate => NAD (M00115)
  Menaquinone biosynthesis, chorismate (+ polyprenyl-PP) => menaquinol (M00116)
  Ubiquinone biosynthesis, prokaryotes, chorismate (+ polyprenyl-PP) => ubiquinol (M00117)
  Glutathione biosynthesis, glutamate => glutathione (M00118)
  Pentose phosphate pathway, non-oxidative phase, fructose-6P => ribose-5P (M00007)
  Citrate cycle (TCA cycle, Krebs cycle) (M00009)
  Proline biosynthesis, glutamate => proline (M00015)
  Lysine biosynthesis, succinyl-DAP pathway, aspartate => lysine (M00016)
  Methionine biosynthesis, aspartate => homoserine => methionine (M00017)
  Threonine biosynthesis, aspartate => homoserine => threonine (M00018)
  Coenzyme A biosynthesis, pantothenate => CoA (M00120)
  Heme biosynthesis, plants and bacteria, glutamate => heme (M00121)
  Biotin biosynthesis, pimeloyl-ACP/CoA => biotin (M00123)
  Pyridoxal phosphate biosynthesis, erythrose-4P => pyridoxal-P (M00124)
  C5 isoprenoid biosynthesis, non-mevalonate pathway (M00096)
  Assimilatory sulfate reduction, sulfate => H2S (M00176)
  Cytochrome bc1 complex respiratory unit (M00151)
  Betaine biosynthesis, choline => betaine (M00555)
  Glycine cleavage system (M00621)
  Galactose degradation, Leloir pathway, galactose => alpha-D-glucose-1P (M00632)
  UDP-Gal biosynthesis, Gal => UDP-Gal (M00554)
  Dissimilatory nitrate reduction, nitrate => ammonia (M00530)
  F-type ATPase, prokaryotes and chloroplasts (M00157)
  Phosphate acetyltransferase-acetate kinase pathway, acetyl-CoA => acetate (M00579)
  Leucine biosynthesis, 2-oxoisovalerate => 2-oxoisocaproate (M00432)
  Fatty acid biosynthesis, initiation (M00082)
  Fatty acid biosynthesis, elongation (M00083)
  CAM (Crassulacean acid metabolism), dark (M00168)
  Pyruvate oxidation, pyruvate => acetyl-CoA (M00307)
  beta-Oxidation (M00087)
  Phosphatidylethanolamine (PE) biosynthesis, PA => PS => PE (M00093)
  Arginine biosynthesis, ornithine => arginine (M00844)
  Glycogen degradation, glycogen => glucose-6P (M00855)
  dTDP-L-Rha biosynthesis, Glc-1P => dTDP-L-Rha (M00793)
  Glycogen biosynthesis, glucose-1P => glycogen/starch (M00854)
  Lipoic acid biosynthesis, plants and bacteria, octanoyl-ACP => dihydrolipoyl-E2/H (M00881)
  Molybdenum cofactor biosynthesis, GTP => molybdenum cofactor (M00880)
  Proline degradation, proline => glutamate (M00970)
  UDP-GlcNAc biosynthesis, prokaryotes, Fru-6P => UDP-GlcNAc (M00909)
  UDP-MurNAc biosynthesis, Fru-6P => UDP-MurNAc (M00995)
  Vibrioferrin biosynthesis, serine + citrate => vibrioferrin (M01059)
  PreQ1 biosynthesis, GTP => 7-Aminomethyl-7-deazaguanine (M00988)

## Related pathways
  Glycolysis / Gluconeogenesis; Citrate cycle (TCA cycle); Pentose phosphate pathway; Pentose and glucuronate interconversions; Fructose and mannose metabolism; Galactose metabolism; Ascorbate and aldarate metabolism; Fatty acid biosynthesis; Fatty acid degradation; Mycolic acid biosynthesis; Ubiquinone and other terpenoid-quinone biosynthesis; Oxidative phosphorylation; Arginine biosynthesis; Purine metabolism; Pyrimidine metabolism; Alanine, aspartate and glutamate metabolism; Glycine, serine and threonine metabolism; Monobactam biosynthesis; Cysteine and methionine metabolism; Valine, leucine and isoleucine degradation; Valine, leucine and isoleucine biosynthesis; Lysine biosynthesis; Lysine degradation; Arginine and proline metabolism; Carbapenem biosynthesis; Histidine metabolism; Tyrosine metabolism; Phenylalanine metabolism; Benzoate degradation; Tryptophan metabolism; Phenylalanine, tyrosine and tryptophan biosynthesis; Novobiocin biosynthesis; beta-Alanine metabolism; Taurine and hypotaurine metabolism; Selenocompound metabolism; Cyanoamino acid metabolism; D-Amino acid metabolism; Glutathione metabolism; Starch and sucrose metabolism; Other glycan degradation; Amino sugar and nucleotide sugar metabolism; Streptomycin biosynthesis; Polyketide sugar unit biosynthesis; Acarbose and validamycin biosynthesis; Lipopolysaccharide biosynthesis; O-Antigen nucleotide sugar biosynthesis; O-Antigen repeat unit biosynthesis; Exopolysaccharide biosynthesis; Peptidoglycan biosynthesis; Teichoic acid biosynthesis; Glycerolipid metabolism; Inositol phosphate metabolism; Glycerophospholipid metabolism; Ether lipid metabolism; alpha-Linolenic acid metabolism; Sphingolipid metabolism; Pyruvate metabolism; Chloroalkane and chloroalkene degradation; Naphthalene degradation; Aminobenzoate degradation; Glyoxylate and dicarboxylate metabolism; Nitrotoluene degradation; Propanoate metabolism; Styrene degradation; Butanoate metabolism; C5-Branched dibasic acid metabolism; One carbon pool by folate; Methane metabolism; Carbon fixation by Calvin cycle; Other carbon fixation pathways; Thiamine metabolism; Riboflavin metabolism; Vitamin B6 metabolism; Nicotinate and nicotinamide metabolism; Pantothenate and CoA biosynthesis; Biotin metabolism; Lipoic acid metabolism; Folate biosynthesis; Porphyrin metabolism; Terpenoid backbone biosynthesis; Pinene, camphor and geraniol degradation; Nitrogen metabolism; Sulfur metabolism; Caprolactam degradation; Biosynthesis of various plant secondary metabolites; Biosynthesis of unsaturated fatty acids
